Pathway: RNA degradation - Bacillus subtilis subsp. natto BEST195
KEGG pathway bso03018
Organism: Bacillus subtilis subsp. natto BEST195 (Prokaryotes > Bacteria > Bacilli > Bacillus)
Projected from a reference pathway through KEGG orthologs, so not all of it need apply to this organism.
Class: Genetic Information Processing > Folding, sorting and degradation

Genes
  eno (BSNT_09968): phosphopyruvate hydratase [K01689; EC 4.2.1.11]
  pnpA (BSNT_08183): polynucleotide phosphorylase/polyadenylase [K00962; EC 2.7.7.8]
  rnrrnr (BSNT_09942): ribonuclease R [K12573; EC 3.1.13.1]
  ydbR (BSNT_06803): hypothetical protein [K05592; EC 5.6.2.7]
  deaD (BSNT_10582): ATP-dependent RNA helicase [K05592; EC 5.6.2.7]
  yocI (BSNT_08483): hypothetical protein [K03654; EC 5.6.2.4]
  recQ (BSNT_08704): ATP-dependent DNA helicase [K03654; EC 5.6.2.4]
  rho (BSNT_10362): transcription termination factor Rho [K03628]
  ymdA (BSNT_08210): phosphodiesterase [K18682; EC 3.1.-.-]
  ykqC (BSNT_07951): hypothetical protein [K12574; EC 3.1.-.-]
  ymfA (BSNT_08193): hypothetical protein [K12574; EC 3.1.-.-]
  pfkA (BSNT_09342): 6-phosphofructokinase [K00850; EC 2.7.1.11]
  dnaK (BSNT_08991): class I heat-shock protein [K04043]
  groEL (BSNT_06977): chaperonin GroEL [K04077; EC 5.6.1.7]
  hfq (BSNT_08253): RNA-binding protein Hfq [K03666]
